Pathway: Nucleotide metabolism - Sulfuriferula plumbiphila
KEGG pathway splb01232
Organism: Sulfuriferula plumbiphila (Prokaryotes > Bacteria > Betaproteobacteria > Sulfuriferula)
Derived from the reference map by orthology, which does not show that the pathway is active here.
Class: Pathway map

## Deoxyribonucleotide biosynthesis, ADP/GDP/CDP/UDP => dATP/dGTP/dCTP/dUTP (module M00053, complete in this genome)
Step 1: ADP => dADP. dADP + Thioredoxin disulfide + H2O <=> Thioredoxin + ADP (R02017, EC 1.17.4.1). Catalysed by ribonucleoside-diphosphate reductase alpha chain: SFPGR_08650; ribonucleoside-diphosphate reductase beta chain: nrdB (SFPGR_08660).
Step 2: dADP <=> dATP. ATP + dADP <=> ADP + dATP (R01137, EC 2.7.4.6). Catalysed by nucleoside-diphosphate kinase: ndk (SFPGR_08960).
Step 3: New starting compound: GDP => dGDP. dGDP + Thioredoxin disulfide + H2O <=> GDP + Thioredoxin (R02019, EC 1.17.4.1). Catalysed by ribonucleoside-diphosphate reductase alpha chain: SFPGR_08650; ribonucleoside-diphosphate reductase beta chain: nrdB.
Step 4: dGDP <=> dGTP. ATP + dGDP <=> ADP + dGTP (R01857, EC 2.7.4.6). Catalysed by nucleoside-diphosphate kinase: ndk.
Step 5: New starting compound: CDP => dCDP. dCDP + Thioredoxin disulfide + H2O <=> Thioredoxin + CDP (R02024, EC 1.17.4.1). Catalysed by ribonucleoside-diphosphate reductase alpha chain: SFPGR_08650; ribonucleoside-diphosphate reductase beta chain: nrdB.
Step 6: dCDP <=> dCTP. ATP + dCDP <=> ADP + dCTP (R02326, EC 2.7.4.6). Catalysed by nucleoside-diphosphate kinase: ndk.
Step 7: New starting compound: UDP <=> dUDP. dUDP + Thioredoxin disulfide + H2O <=> Thioredoxin + UDP (R02018, EC 1.17.4.1). Catalysed by ribonucleoside-diphosphate reductase alpha chain: SFPGR_08650; ribonucleoside-diphosphate reductase beta chain: nrdB.
Step 8: dUDP <=> dUTP. ATP + dUDP <=> ADP + dUTP (R02331, EC 2.7.4.6). Catalysed by nucleoside-diphosphate kinase: ndk.

## Pyrimidine deoxyribonucleotide biosynthesis, UDP => dTTP (module M00938, complete in this genome)
Step 1: UDP <=> dUDP. Reaction R02018 (SFPGR_08650, nrdB), as in step 7 of module M00053.
Step 2: dUDP <=> dUTP. Reaction R02331 (ndk), as in step 8 of module M00053.
Step 3: dUTP => dUMP. dUTP + H2O <=> dUMP + Diphosphate (R02100, EC 3.6.1.23). Catalysed by dUTP diphosphatase: dut (SFPGR_34610).
Step 4: dUMP => dTMP. dUMP + 5,10-Methylenetetrahydrofolate <=> Dihydrofolate + dTMP (R02101, EC 2.1.1.45). Catalysed by thymidylate synthase: thyA (SFPGR_24250).
Step 5: dTMP => dTDP. ATP + dTMP <=> ADP + dTDP (R02094, EC 2.7.4.9). Catalysed by dTMP kinase: tmk (SFPGR_22650).
Step 6: dTDP <=> dTTP. ATP + dTDP <=> ADP + dTTP (R02093, EC 2.7.4.6). Catalysed by nucleoside-diphosphate kinase: ndk.

## Guanine ribonucleotide biosynthesis, IMP => GDP,GTP (module M00050, complete in this genome)
Step 1: IMP => Xanthosine 5'-phosphate. IMP + NAD+ + H2O <=> Xanthosine 5'-phosphate + NADH + H+ (R01130, EC 1.1.1.205). Catalysed by IMP dehydrogenase: guaB (SFPGR_19520).
Step 2: Xanthosine 5'-phosphate => GMP. ATP + Xanthosine 5'-phosphate + Ammonia <=> AMP + Diphosphate + GMP (R01230, EC 6.3.5.2). Catalysed by GMP synthase (glutamine-hydrolysing): guaA (SFPGR_19510), yfeJ (SFPGR_25320). Alternatively: ATP + Xanthosine 5'-phosphate + L-Glutamine + H2O <=> AMP + Diphosphate + GMP + L-Glutamate (R01231, EC 6.3.5.2). Catalysed by GMP synthase (glutamine-hydrolysing): guaA, yfeJ.
Step 3: GMP <=> GDP. ATP + GMP <=> ADP + GDP (R00332, EC 2.7.4.8). Catalysed by guanylate kinase: gmk (SFPGR_05990).
Step 4: GDP <=> GTP. ATP + GDP <=> ADP + GTP (R00330, EC 2.7.4.6). Catalysed by nucleoside-diphosphate kinase: ndk.

## Pyrimidine ribonucleotide biosynthesis, UMP => UDP/UTP,CDP/CTP (module M00052, complete in this genome)
Step 1: UMP <=> UDP. ATP + UMP <=> ADP + UDP (R00158, EC 2.7.4.22). Catalysed by uridylate kinase: pyrH (SFPGR_24710).
Step 2: UDP <=> UTP. ATP + UDP <=> ADP + UTP (R00156, EC 2.7.4.6). Catalysed by nucleoside-diphosphate kinase: ndk.
Step 3: UTP => CTP. ATP + UTP + Ammonia <=> ADP + Orthophosphate + CTP (R00571, EC 6.3.4.2). Catalysed by CTP synthase: pyrG (SFPGR_24510). Alternatively: ATP + UTP + L-Glutamine + H2O <=> ADP + Orthophosphate + CTP + L-Glutamate (R00573, EC 6.3.4.2). Catalysed by CTP synthase: pyrG.
Step 4: CTP <=> CDP. ATP + CDP <=> ADP + CTP (R00570, EC 2.7.4.6). Catalysed by nucleoside-diphosphate kinase: ndk.

## Adenine ribonucleotide biosynthesis, IMP => ADP,ATP (module M00049, complete in this genome)
Step 1: IMP => N6-(1,2-Dicarboxyethyl)-AMP. GTP + IMP + L-Aspartate <=> GDP + Orthophosphate + N6-(1,2-Dicarboxyethyl)-AMP (R01135, EC 6.3.4.4). Catalysed by adenylosuccinate synthase: purA (SFPGR_08790).
Step 2: N6-(1,2-Dicarboxyethyl)-AMP => AMP. N6-(1,2-Dicarboxyethyl)-AMP <=> Fumarate + AMP (R01083, EC 4.3.2.2). Catalysed by adenylosuccinate lyase: SFPGR_26870.
Step 3: AMP <=> ADP. ATP + AMP <=> 2 ADP (R00127, EC 2.7.4.3). Catalysed by adenylate kinase: adK (SFPGR_11370).
Step 4: ADP <=> ATP. ATP + NDP <=> ADP + Nucleoside triphosphate (R00331, EC 2.7.4.6). Catalysed by nucleoside-diphosphate kinase: ndk.

## Adenine ribonucleotide degradation, AMP => Urate (module M00958, partly present)
Step 1: AMP => IMP. Reaction R00181. No gene is listed for this step.
Step 2: IMP => Inosine. IMP + H2O <=> Inosine + Orthophosphate (R01126, EC 3.1.3.5, 3.1.3.-). Catalysed by 5'/3'-nucleotidase: surE (SFPGR_16620); GMP/IMP 5'-nucleotidase: SFPGR_16660.
Step 3: From the substrate of step 1: AMP => Adenosine. AMP + H2O <=> Adenosine + Orthophosphate (R00183, EC 3.1.3.5). Catalysed by 5'/3'-nucleotidase: surE.
Step 4: Adenosine => Inosine. Adenosine + H2O <=> Inosine + Ammonia (R01560, EC 3.5.4.4). Catalysed by purine-nucleoside/S-methyl-5'-thioadenosine phosphorylase / adenosine deaminase: SFPGR_13450.
Step 5: Inosine <=> Hypoxanthine. Inosine + Orthophosphate <=> Hypoxanthine + alpha-D-Ribose 1-phosphate (R01863, EC 2.4.2.1). Catalysed by purine-nucleoside/S-methyl-5'-thioadenosine phosphorylase / adenosine deaminase: SFPGR_13450; purine/pyrimidine-nucleoside phosphorylase: SFPGR_15500.
Step 6: Hypoxanthine => Xanthine. Reaction R01768 or R01769. No gene is listed for this step.
Step 7: Xanthine => Urate. Reaction R02103 or R02107. No gene is listed for this step.

## Guanine ribonucleotide degradation, GMP => Urate (module M00959, partly present)
Step 1: GMP => Guanosine. GMP + H2O <=> Guanosine + Orthophosphate (R01227, EC 3.1.3.5, 3.1.3.-). Catalysed by 5'/3'-nucleotidase: surE; GMP/IMP 5'-nucleotidase: SFPGR_16660.
Step 2: Guanosine <=> Guanine. Guanosine + Orthophosphate <=> Guanine + alpha-D-Ribose 1-phosphate (R02147, EC 2.4.2.1). Catalysed by purine-nucleoside/S-methyl-5'-thioadenosine phosphorylase / adenosine deaminase: SFPGR_13450; purine/pyrimidine-nucleoside phosphorylase: SFPGR_15500.
Step 3: Guanine => Xanthine. Reaction R01676. No gene is listed for this step.
Step 4: Xanthine => Urate. Reaction R02103 or R02107. No gene is listed for this step.

## Further reactions
- Hypoxanthine => IMP. IMP + Diphosphate <=> Hypoxanthine + 5-Phospho-alpha-D-ribose 1-diphosphate (R01132, EC 2.4.2.8). Catalysed by hypoxanthine phosphoribosyltransferase: SFPGR_08760.
- dGTP => Deoxyguanosine. dGTP + H2O <=> Deoxyguanosine + Triphosphate (R01856, EC 3.1.5.1). Catalysed by dGTPase: SFPGR_02670.
- dGMP => Deoxyguanosine. dGMP + H2O <=> Deoxyguanosine + Orthophosphate (R01968, EC 3.1.3.5). Catalysed by 5'/3'-nucleotidase: surE.
- Guanine => GMP. GMP + Diphosphate <=> Guanine + 5-Phospho-alpha-D-ribose 1-diphosphate (R01229, EC 2.4.2.8). Catalysed by hypoxanthine phosphoribosyltransferase: SFPGR_08760.
- dGMP <=> dGDP. ATP + dGMP <=> ADP + dGDP (R02090, EC 2.7.4.8). Catalysed by guanylate kinase: gmk.
- Uracil => UMP. UMP + Diphosphate <=> Uracil + 5-Phospho-alpha-D-ribose 1-diphosphate (R00966, EC 2.4.2.9). Catalysed by pyrimidine operon attenuation protein / uracil phosphoribosyltransferase: pyrR (SFPGR_00440).
- UMP => Uridine. UMP + H2O <=> Uridine + Orthophosphate (R00963, EC 3.1.3.5). Catalysed by 5'/3'-nucleotidase: surE.
- Uridine <=> Uracil. Uridine + Orthophosphate <=> Uracil + alpha-D-Ribose 1-phosphate (R01876, EC 2.4.2.2). Catalysed by purine/pyrimidine-nucleoside phosphorylase: SFPGR_15500.
- CMP => Cytidine. CMP + H2O <=> Cytidine + Orthophosphate (R00511, EC 3.1.3.5). Catalysed by 5'/3'-nucleotidase: surE.
- Cytidine <=> Cytosine. Cytidine + Orthophosphate <=> Cytosine + alpha-D-Ribose 1-phosphate (R02296, EC 2.4.2.2). Catalysed by purine/pyrimidine-nucleoside phosphorylase: SFPGR_15500.
- dUMP => dUDP. ATP + dUMP <=> ADP + dUDP (R02098, EC 2.7.4.9). Catalysed by dTMP kinase: tmk.
- dUMP => Deoxyuridine. dUMP + H2O <=> Deoxyuridine + Orthophosphate (R02102, EC 3.1.3.5). Catalysed by 5'/3'-nucleotidase: surE.
- dCMP => Deoxycytidine. dCMP + H2O <=> Deoxycytidine + Orthophosphate (R01664, EC 3.1.3.5). Catalysed by 5'/3'-nucleotidase: surE.
- dCTP => dUTP. dCTP + H2O <=> dUTP + Ammonia (R02325, EC 3.5.4.13). Catalysed by dCTP deaminase: dcd (SFPGR_28870).
- dTMP => Thymidine. dTMP + H2O <=> Thymidine + Orthophosphate (R01569, EC 3.1.3.5). Catalysed by 5'/3'-nucleotidase: surE.
- Thymidine <=> Thymine. Thymidine + Orthophosphate <=> Thymine + 2-Deoxy-D-ribose 1-phosphate (R01570, EC 2.4.2.2). Catalysed by purine/pyrimidine-nucleoside phosphorylase: SFPGR_15500.
- dTTP => dTMP. dTTP + H2O <=> dTMP + Diphosphate (R11323, EC 3.6.1.-). Catalysed by nucleoside triphosphate pyrophosphatase: SFPGR_30350.
- Adenosine <=> AMP. ATP + Adenosine <=> ADP + AMP (R00185, EC 2.7.1.20). Catalysed by adenosine kinase: SFPGR_01820.
- Adenosine <=> Adenine. Adenosine + Orthophosphate <=> Adenine + alpha-D-Ribose 1-phosphate (R01561, EC 2.4.2.1). Catalysed by purine-nucleoside/S-methyl-5'-thioadenosine phosphorylase / adenosine deaminase: SFPGR_13450; purine/pyrimidine-nucleoside phosphorylase: SFPGR_15500.
- Xanthine => Xanthosine 5'-phosphate. Xanthosine 5'-phosphate + Diphosphate <=> Xanthine + 5-Phospho-alpha-D-ribose 1-diphosphate (R02142, EC 2.4.2.8). Catalysed by hypoxanthine phosphoribosyltransferase: SFPGR_08760.
- Xanthosine 5'-phosphate => Xanthosine. Xanthosine 5'-phosphate + H2O <=> Xanthosine + Orthophosphate (R02719, EC 3.1.3.5). Catalysed by 5'/3'-nucleotidase: surE.
- Xanthosine <=> Xanthine. Xanthosine + Orthophosphate <=> Xanthine + alpha-D-Ribose 1-phosphate (R02297, EC 2.4.2.1). Catalysed by purine/pyrimidine-nucleoside phosphorylase: SFPGR_15500.
- UTP => UMP. UTP + H2O <=> UMP + Diphosphate (R00662, EC 3.6.1.-). Catalysed by nucleoside triphosphate pyrophosphatase: SFPGR_30350.
- CTP => CMP. CTP + H2O <=> CMP + Diphosphate (R00515, EC 3.6.1.-). Catalysed by nucleoside triphosphate pyrophosphatase: SFPGR_30350.
- XTP => Xanthosine 5'-phosphate. XTP + H2O <=> Xanthosine 5'-phosphate + Diphosphate (R02720, EC 3.6.1.66). Catalysed by XTP/dITP diphosphohydrolase: SFPGR_05940.
- dIDP <=> dITP. ATP + dIDP <=> ADP + dITP (R03530, EC 2.7.4.6). Catalysed by nucleoside-diphosphate kinase: ndk.
- dITP => 2'-Deoxyinosine 5'-phosphate. dITP + H2O <=> 2'-Deoxyinosine 5'-phosphate + Diphosphate (R03531, EC 3.6.1.66). Catalysed by XTP/dITP diphosphohydrolase: SFPGR_05940.
- 2'-Deoxyinosine 5'-phosphate => Deoxyinosine. 2'-Deoxyinosine 5'-phosphate + H2O <=> Deoxyinosine + Orthophosphate (R12958, EC 3.1.3.5). Catalysed by 5'/3'-nucleotidase: surE.
- IDP <=> ITP. ATP + IDP <=> ADP + ITP (R00722, EC 2.7.4.6). Catalysed by nucleoside-diphosphate kinase: ndk.
- dAMP <=> dADP. ATP + dAMP <=> ADP + dADP (R01547, EC 2.7.4.3). Catalysed by adenylate kinase: adK.
- dAMP => Deoxyadenosine. dAMP + H2O <=> Deoxyadenosine + Orthophosphate (R02088, EC 3.1.3.5). Catalysed by 5'/3'-nucleotidase: surE.

## Modules complete in this genome
- Adenine ribonucleotide biosynthesis, IMP => ADP,ATP (M00049)
- Guanine ribonucleotide biosynthesis, IMP => GDP,GTP (M00050)
- Pyrimidine ribonucleotide biosynthesis, UMP => UDP/UTP,CDP/CTP (M00052)
- Deoxyribonucleotide biosynthesis, ADP/GDP/CDP/UDP => dATP/dGTP/dCTP/dUTP (M00053)
- Pyrimidine deoxyribonucleotide biosynthesis, UDP => dTTP (M00938)
